One subsystem of ModelinRefCondition_pgp161_c (bgoli/cbmpy-dev), a genome-scale metabolic model of an organism or community that the file does not name: 13 reactions.
The model file names no subsystems; reactions are grouped by the subsystem or pathway that their identifiers have in BiGG, VMH, KEGG or MetaCyc, so a group may be only a fragment of its pathway.

1. Geranylgeranyl-diphosphate_geranylgeranyl-diphosphate geranylgeranyltransferase, EC 2.5.1.32, 2.5.1.99
   2 Geranylgeranyl diphosphate → Diphosphate + Prephytoene diphosphate  (cytosol)

2. prephytoene diphosphate_geranylgeranyl-diphosphategeranylgeranyltransferase
   Prephytoene diphosphate → Diphosphate + Phytoene  (cytosol)

3. Phytoene dehydrogenase
   NAD+ + Phytoene → H+ + NADH + Phytofluene  (cytosol)

4. Phytofluene dehydrogenase(2)
   NADP+ + Phytofluene → H+ + NADPH + zeta-Carotene  (cytosol)

5. zeta-carotene desaturase
   H+ + O2 + NADPH + zeta-Carotene → 2 H2O + NADP+ + Neurosporene  (cytosol)

6. zeta-carotene desaturase(2)
   H+ + O2 + NADPH + Neurosporene → 2 H2O + NADP+ + Lycopene  (cytosol)

7. Lycopene cyclase, EC 5.5.1.19
   Lycopene → gamma-Carotene  (cytosol)

8. gamma carotene bcyclase, EC 5.5.1.19
   gamma-Carotene → beta-Carotene  (cytosol)

9. beta-carotene ketolase, EC 1.13.99, 1.14.99
   O2 + beta-Carotene → H2O + Echinenone  (cytosol)

10. beta-carotene hydroxylase
   H+ + O2 + NADPH + beta-Carotene → H2O + NADP+ + beta-Cryptoxanthin  (cytosol)

11. beta-carotene hydroxylase
   H+ + O2 + NADPH + beta-Cryptoxanthin → H2O + NADP+ + Zeaxanthin  (cytosol)

12. Phytofluene dehydrogenase
   NAD+ + Phytofluene → H+ + NADH + zeta-Carotene  (cytosol)

13. Phytoene dehydrogenase(2)
   NADP+ + Phytoene → H+ + NADPH + Phytofluene  (cytosol)

Subsystem: Carotenoid biosynthesis